ecoli_k12_genome (kshitijtandon/fisabio-gapseq-workshop): S-adenosyl-L-methionine cycle II
Organism: an organism or community that the file does not name
4 reactions and 3 genes.

reaction | equation | compartment | EC | gene rule | PMID
rxn03052_c0: 5-Methyltetrahydropteroyltri-L-glutamate:L-homocysteine S-methyltransferase | Homocysteine + 5-Methyltetrahydropteroyltri-L-glutamate -> L-Methionine + Tetrahydropteroyltri-L-glutamate | cytosol | 2.1.1.14 | NP_418273.1 | -
rxn00126_c0: ATP:L-methionine S-adenosyltransferase | H2O + ATP + L-Methionine -> PPi + Phosphate + H+ + S-Adenosyl-L-methionine | cytosol | 2.5.1.6, 2.4.2.13 | NP_417417.1 | -
rxn16206_c0: 5-methyltetrahydropteroyltri-L-glutamate:L-selenohomocysteine Se-methyltransferase | 5-Methyltetrahydropteroyltri-L-glutamate + Selenohomocysteine <-> Tetrahydropteroyltri-L-glutamate + Selenomethionine | cytosol | 2.1.1.14 | NP_418273.1 or NP_418443.1 | -
rxn03264_c0: ATP:L-selenomethione S-adenosyltransferase | H2O + ATP + Selenomethionine -> PPi + Phosphate + H+ + Se-Adenosylselenomethionine | cytosol | 2.5.1.6, 2.4.2.13 | NP_417417.1 | -